Sulfur metabolism in Prevotella melaninogenica ATCC 25845
Subsystem of 553174.6 (emmamglass/PATHGENN), a genome-scale metabolic model of Prevotella melaninogenica ATCC 25845. It holds 3 reactions and 4 genes.
The model file names no subsystems; reactions are grouped by the subsystem or pathway that their identifiers have in BiGG, VMH, KEGG or MetaCyc, so a group may be only a fragment of its pathway.
Identifiers like clg:Calag_1231 are KEGG genes, often of other species, which seem to stand in for this genome's matching genes.

1. thiosulfate:6-decylubiquinone oxidoreductase (rxn04961_c), EC 1.8.5.2
   Decylubiquinone + 2 H2S2O3 <-> Decylubiquinol + Tetrathionate  (cytosol)
   Genes: clg:Calag_1231

2. 3'-Phospho-5'-Adenylyl Sulfate 3'-Phosphohydrolase (rxn33222_c), EC 3.1.3.7
   H2O + 3-phosphoadenylylsulfate -> Phosphate + APS  (cytosol)
   Genes: pmz:HMPREF0659_A5865

3. Amp,Sulfite:Acceptor Oxidoreductase (Adenosine-5'-Phosphosulfate-Forming) (rxn11934_c), EC 1.8.99.2
   FADH2 + APS -> FAD + Sulfite + AMP + H+  (cytosol)
   Genes: lfc:LFE_1827 or ruj:E5Z56_09525

Genes: lfc:LFE_1827, ruj:E5Z56_09525, clg:Calag_1231, pmz:HMPREF0659_A5865